Nitrotoluene degradation in [Brachyspira] sp. CAG:484 (metagenomic species pangenome msp_0328)
Subsystem of Gut microbiome atlas model msp_0328, a genome-scale metabolic model of [Brachyspira] sp. CAG:484 (metagenomic species pangenome msp_0328). It holds 3 reactions.
The model file names no subsystems; reactions are grouped by the subsystem or pathway that their identifiers have in BiGG, VMH, KEGG or MetaCyc, so a group may be only a fragment of its pathway.

- 2 NADPH + 2 H+ + Trinitrotoluene → H2O + 2 NADP + 4-Hydroxylamino-2,6-dinitrotoluene in the cytosol. rxn07804 (EC 1.-.-.-), no gene assigned.
- 2 NADH + 2 H+ + Trinitrotoluene → H2O + 2 NAD + 4-Hydroxylamino-2,6-dinitrotoluene in the cytosol. rxn07807 (EC 1.-.-.-), no gene assigned.
- 2 NADH + 2 H+ + Trinitrotoluene ⇌ H2O + 2 NAD + 2-Hydroxylamino-4,6-dinitrotoluene in the cytosol. rxn07832 (EC 1.-.-.-), no gene assigned.